Path2Models BMID000000141116: Amino sugar and nucleotide sugar metabolism
Organism: Thermotoga neapolitana (strain ATCC 49049 / DSM 4359 / NS-E)
28 reactions and 45 genes.
The model assigns no subsystems; reactions are grouped by the KEGG pathway of their KEGG reaction, so a group may be only a fragment of its pathway. Arrows are two-way because the pipeline did not curate directions.

- UDP-D-glucose(2-) <=> UDP-alpha-D-galactose in the intracellular. UDP-glucose 4-epimerase (EC 5.1.3.2), encoded by CTN_0162 or MetaCyc_GJFG_163_MONOMER. KEGG R00291.
- alpha-D-galactose 1-phosphate(2-) + UDP-D-glucose(2-) <=> alpha-D-glucose 1-phosphate(2-) + UDP-alpha-D-galactose in the intracellular. UDP-glucose:alpha-D-galactose-1-phosphate uridylyltransferase (EC 2.7.7.12), encoded by CTN_1384 or CTN_1679 or MetaCyc_GJFG_1430_MONOMER or MetaCyc_GJFG_1726_MONOMER. KEGG R00955.
- H(+) + ATP + alpha-D-glucose 1-phosphate(2-) <=> diphosphate(3-) + ADP-D-glucose in the intracellular. ATP:alpha-D-glucose-1-phosphate adenylyltransferase (EC 2.7.7.27), encoded by CTN_0446 or CTN_0447 or MetaCyc_GJFG_458_MONOMER or MetaCyc_GJFG_459_MONOMER. KEGG R00948.
- H(+) + GTP + alpha-D-mannose 1-phosphate(2-) <=> diphosphate(3-) + GDP-alpha-D-mannose in the intracellular. GTP:alpha-D-mannose-1-phosphate guanylyltransferase (EC 2.7.7.13), encoded by CTN_1533 or MetaCyc_GJFG_1580_MONOMER. KEGG R00885.
- H(+) + GDP-alpha-D-mannose + phosphate <=> H(+) + GDP(2-) + alpha-D-mannose 1-phosphate(2-) in the intracellular. GDP:D-mannose-1-phosphate guanylyltransferase (EC 2.7.7.22), encoded by CTN_1533 or MetaCyc_GJFG_1580_MONOMER. KEGG R00883.
- alpha-D-mannose 1-phosphate(2-) <=> D-mannopyranose 6-phosphate(2-) in the intracellular. D-mannose 6-phosphate 1,6-phosphomutase (EC 5.4.2.8), encoded by CTN_1808 or MetaCyc_GJFG_1858_MONOMER. KEGG R01818.
- beta-D-fructofuranose 6-phosphate(2-) <=> D-mannopyranose 6-phosphate(2-) in the intracellular. D-mannose-6-phosphate aldose-ketose-isomerase (EC 5.3.1.8), encoded by CTN_1848 or MetaCyc_GJFG_1899_MONOMER. KEGG R00772, R01819.
- H(+) + diphosphate(3-) + UDP-N-acetyl-alpha-D-glucosamine(2-) <=> H(+) + UTP (3-) + N-acetyl-alpha-D-glucosamine 1-phosphate(2-) in the intracellular. UTP:N-acetyl-alpha-D-glucosamine-1-phosphate uridylyltransferase (EC 2.7.7.23), encoded by CTN_0829 or MetaCyc_GJFG_856_MONOMER. KEGG R00416.
- H(+) + CoA + N-acetyl-alpha-D-glucosamine 1-phosphate(2-) <=> acetyl-CoA(4-) + alpha-D-glucosamine 1-phosphate(1-) in the intracellular. Acetyl-CoA:D-glucosamine-1-phosphate N-acetyltransferase (EC 2.3.1.157), encoded by CTN_0829 or MetaCyc_GJFG_856_MONOMER. KEGG R05332.
- H(+) + CoA + N-acetyl-D-glucosamine 6-phosphate <=> acetyl-CoA(4-) + 2-ammonio-2-deoxy-D-glucopyranose 6-phosphate(1-) in the intracellular. acetyl-CoA:D-glucosamine-6-phosphate N-acetyltransferase (EC 2.3.1.4), encoded by CTN_1763. KEGG R02058.
- L-glutamine zwitterion + beta-D-fructofuranose 6-phosphate(2-) <=> 2-ammonio-2-deoxy-D-glucopyranose 6-phosphate(1-) + L-glutamate in the intracellular. L-glutamine:D-fructose-6-phosphate isomerase (deaminating) (EC 2.6.1.16), encoded by CTN_0540 or CTN_1764 or CTN_0181 or MetaCyc_GJFG_566_MONOMER or MetaCyc_GJFG_1814_MONOMER. KEGG R00768.
- H2O + N-acetyl-D-glucosamine 6-phosphate <=> acetate + 2-ammonio-2-deoxy-D-glucopyranose 6-phosphate(1-) in the intracellular. N-Acetyl-D-glucosamine-6-phosphate amidohydrolase (EC 3.5.1.25), encoded by CTN_1763 or MetaCyc_GJFG_1813_MONOMER. KEGG R02059.
- alpha-D-glucosamine 1-phosphate(1-) <=> 2-ammonio-2-deoxy-D-glucopyranose 6-phosphate(1-) in the intracellular. D-Glucosamine 1-phosphate 1,6-phosphomutase (EC 5.4.2.10, 5.4.2.2), encoded by CTN_0503 or MetaCyc_GJFG_524_MONOMER. KEGG R02060.
- H2O + 2-ammonio-2-deoxy-D-glucopyranose 6-phosphate(1-) <=> NH4(+) + beta-D-fructofuranose 6-phosphate(2-) in the intracellular. D-glucosamine-6-phosphate aminohydrolase (ketol isomerizing) (EC 3.5.99.6), encoded by CTN_0181 or CTN_0540 or CTN_1764 or MetaCyc_GJFG_1468_MONOMER. KEGG R00765.
- beta-D-fructofuranose 6-phosphate(2-) <=> alpha-D-glucose 6-phosphate(2-) in the intracellular. alpha-D-Glucose 6-phosphate ketol-isomerase (EC 5.3.1.9), encoded by CTN_0373 or CTN_1206 or MetaCyc_GJFG_385_MONOMER or MetaCyc_GJFG_1247_MONOMER. KEGG R02740.
- H(+) + alpha-D-glucose 6-phosphate(2-) + ADP <=> ATP + alpha-D-glucose in the intracellular. ATP:alpha-D-glucose 6-phosphotransferase (EC 2.7.1.1, 2.7.1.2), encoded by CTN_1024. KEGG R01786.
- an oligophosphate + alpha-D-glucose <=> an oligophosphate + alpha-D-glucose 6-phosphate(2-) in the intracellular. Polyphosphate:D-glucose 6-phosphotransferase (EC 2.7.1.63), encoded by CTN_1024. KEGG R02189.
- alpha-D-glucose 6-phosphate(2-) <=> alpha-D-glucose 1-phosphate(2-) in the intracellular. alpha-D-Glucose 1-phosphate 1,6-phosphomutase (EC 5.4.2.10, 5.4.2.2, 5.4.2.5, 5.4.2.6, 5.4.2.8), encoded by MetaCyc_GJFG_1858_MONOMER. KEGG R00959.
- H(+) + ADP + beta-D-fructofuranose 6-phosphate(2-) <=> beta-D-fructofuranose + ATP in the intracellular. ATP:D-fructose 6-phosphotransferase (EC 2.7.1.1, 2.7.1.4), encoded by CTN_0387. KEGG R00760, R00867.
- H(+) + diphosphate(3-) + UDP-alpha-D-galactose <=> H(+) + UTP (3-) + alpha-D-galactose 1-phosphate(2-) in the intracellular. UTP:alpha-D-galactose-1-phosphate uridylyltransferase (EC 2.7.7.10), encoded by CTN_1384 or CTN_1679 or MetaCyc_GJFG_1430_MONOMER or MetaCyc_GJFG_1726_MONOMER. KEGG R00502.
- H(+) + alpha-D-galactose 1-phosphate(2-) + ADP <=> ATP + D-galactopyranose in the intracellular. ATP:D-galactose 1-phosphotransferase (EC 2.7.1.6), encoded by CTN_1385. KEGG R01092.
- H2O + UDP-N-acetyl-alpha-D-glucosamine(2-) <=> H(+) + UDP + N-acetyl-alpha-D-mannosamine in the intracellular. UDP-N-acetyl-D-glucosamine 2-epimerase (EC 3.2.1.-, 3.2.1.183, 5.1.3.14), encoded by CTN_1532 or MetaCyc_GJFG_1579_MONOMER. KEGG R00414.
- UDP-N-acetyl-alpha-D-glucosamine(2-) <=> UDP-N-acetyl-alpha-D-mannosamine in the intracellular. UDP-N-acetyl-D-glucosamine 2-epimerase (EC 5.1.3.14), encoded by CTN_1532 or MetaCyc_GJFG_1579_MONOMER. KEGG R00420.
- UDP-N-acetyl-alpha-D-glucosamine(2-) + phosphoenolpyruvate <=> UDP-N-acetyl-3-O-(1-carboxylatovinyl)-alpha-D-glucosamine + phosphate in the intracellular. Phosphoenolpyruvate:UDP-N-acetyl-D-glucosamine 1-carboxyvinyl-transferase (EC 2.5.1.7), encoded by CTN_0583 or MetaCyc_GJFG_610_MONOMER. KEGG R00660.
- H(+) + NADH(2-) + UDP-N-acetyl-3-O-(1-carboxylatovinyl)-alpha-D-glucosamine <=> UDP-N-acetyl-alpha-D-muramate + NAD(+) in the intracellular. UDP-N-acetylmuramate:NADP+ oxidoreductase (EC 1.1.1.158), encoded by CTN_0902. KEGG R03191.
- H(+) + UDP-N-acetyl-3-O-(1-carboxylatovinyl)-alpha-D-glucosamine + NADPH <=> NADP(+) + UDP-N-acetyl-alpha-D-muramate in the intracellular. UDP-N-acetylmuramate:NADP+ oxidoreductase (EC 1.1.1.158), encoded by CTN_0902 or MetaCyc_GJFG_932_MONOMER. KEGG R03192.
- N,N'-diacetylchitobiose + H2O <=> 2 N-acetyl-D-glucosamine in the intracellular. chitobiose N-acetylglucosaminohydrolase (EC 3.2.1.52), encoded by CTN_1769 or MetaCyc_GJFG_1818_MONOMER or MetaCyc_GJFG_1819_MONOMER. KEGG R00022, R06141.
- H2O + Arabinan <=> L-arabinopyranose + Arabinan in the intracellular. alpha-L-arabinan arabinofuranohydrolase (EC 3.2.1.55), encoded by CTN_0403. KEGG R01762.

Genes: CTN_0373, CTN_1206, MetaCyc_GJFG_385_MONOMER, MetaCyc_GJFG_1247_MONOMER, CTN_1024, CTN_0387, CTN_1848, MetaCyc_GJFG_1899_MONOMER, CTN_1808, MetaCyc_GJFG_1858_MONOMER, CTN_1533, MetaCyc_GJFG_1580_MONOMER, CTN_0162, MetaCyc_GJFG_163_MONOMER, CTN_1384, CTN_1679, MetaCyc_GJFG_1430_MONOMER, MetaCyc_GJFG_1726_MONOMER, CTN_1385, CTN_0540, CTN_1764, CTN_0181, MetaCyc_GJFG_566_MONOMER, MetaCyc_GJFG_1814_MONOMER, CTN_0446, CTN_0447, MetaCyc_GJFG_458_MONOMER, MetaCyc_GJFG_459_MONOMER, CTN_0829, MetaCyc_GJFG_856_MONOMER, CTN_1532, MetaCyc_GJFG_1579_MONOMER, CTN_1763, MetaCyc_GJFG_1813_MONOMER, CTN_0503, MetaCyc_GJFG_524_MONOMER, MetaCyc_GJFG_1468_MONOMER, CTN_0583, MetaCyc_GJFG_610_MONOMER, CTN_0902, MetaCyc_GJFG_932_MONOMER, CTN_1769, MetaCyc_GJFG_1818_MONOMER, MetaCyc_GJFG_1819_MONOMER, CTN_0403